One subsystem of 28118.6 (emmamglass/Bacterial_Pathogens_GENRE_Database), a genome-scale metabolic model of Odoribacter splanchnicus: 7 reactions and 4 genes.
The model file names no subsystems; reactions are grouped by the subsystem or pathway that their identifiers have in BiGG, VMH, KEGG or MetaCyc, so a group may be only a fragment of its pathway.
Identifiers like lgl:AO203_08880 are KEGG genes, often of other species, which seem to stand in for this genome's matching genes.

reaction | equation | compartment | EC | gene rule | PMID
5-fluoromuconolactone lactonohydrolase | 5-Fluoromuconolactone + H2O <=> F- + 2 H+ + Maleylacetate | cytosol | 3.1.1.45 | lgl:AO203_08880 or mem:Memar_0914 or thc:TCCBUS3UF1_17280 | -
4-fluoromuconolactone lactonohydrolase | 4-Fluoromuconolactone + H2O <=> 2 H+ + F- + Maleylacetate | cytosol | 3.1.1.45 | lgl:AO203_08880 or mem:Memar_0914 or thc:TCCBUS3UF1_17280 | -
4-fluorobenzoate,NADH:oxygen oxidoreductase (1,2-hydroxylating) | 4-Fluorobenzoate + NADH + O2 + H+ <=> 4-Fluorocyclohexadiene-cis,cis-1,2-diol-1-carboxylate + NAD | cytosol | 1.14.12.10 | bum:AXG89_16420 | -
2-fluorobenzoate,NADH:oxygen oxidoreductase (1,2-hydroxylating) | 2-Fluorobenzoate + NADH + O2 + H+ <=> 2-Fluorocyclohexadiene-cis,cis-1,2-diol-1-carboxylate + NAD | cytosol | 1.14.12.10 | bum:AXG89_16420 | -
3-fluorobenzoate,NADH:oxygen oxidoreductase (1,2-hydroxylating) | 3-Fluorobenzoate + NADH + O2 + H+ <=> 3-Fluorocyclohexadiene-cis,cis-1,2-diol-1-carboxylate + NAD | cytosol | 1.14.12.10 | bum:AXG89_16420 | -
2-fluorobenzoate,NADH:oxygen oxidoreductase (1,2-hydroxylating) | NADH + O2 + H+ + 2-Fluorobenzoate <=> 6-Fluorocyclohexadiene-cis,cis-1,2-diol-1-carboxylate + NAD | cytosol | 1.14.12.10 | bum:AXG89_16420 | -
3-fluorobenzoate,NADH:oxygen oxidoreductase (1,2-hydroxylating) | NADH + O2 + H+ + 3-Fluorobenzoate <=> 5-Fluorocyclohexadiene-cis,cis-1,2-diol-1-carboxylate + NAD | cytosol | 1.14.12.10 | bum:AXG89_16420 | -

Genes: lgl:AO203_08880, mem:Memar_0914, thc:TCCBUS3UF1_17280, bum:AXG89_16420

Subsystem: Fluorobenzoate degradation